A KEGG organism pathway
Organism: Sulfolobus acidocaldarius Ron12/I (Prokaryotes > Archaea > Thermoproteota > Sulfolobus)
Projected from a reference pathway through KEGG orthologs, so not all of it need apply to this organism.
Only part of this genome's gene assignments is listed here.

Reactions:
- Tetrahydrofolate <=> 5,10-Methylenetetrahydrofolate. 5,10-Methylenetetrahydrofolate + Glycine + H2O <=> Tetrahydrofolate + L-Serine (R00945, EC 2.1.2.1). Catalysed by glycine hydroxymethyltransferase: glyA (SacRon12I_06615).
- Tetrahydrofolate <=> 5,10-Methylenetetrahydrofolate. [Protein]-S8-aminomethyldihydrolipoyllysine + Tetrahydrofolate <=> Dihydrolipoylprotein + 5,10-Methylenetetrahydrofolate + Ammonia (R04125, EC 2.1.2.10). Catalysed by glycine cleavage system T protein (aminomethyltransferase): gcvT (SacRon12I_06730).
- 5,10-Methenyltetrahydrofolate => Folinic acid. Folinic acid <=> 5,10-Methenyltetrahydrofolate + H2O (R02300, EC 2.1.2.10). Catalysed by glycine cleavage system T protein (aminomethyltransferase): gcvT.

Other genes on the map:
- SacRon12I_00645: dihydrolipoamide dehydrogenase [K00382; EC 1.8.1.4]
- SacRon12I_01660: dihydrolipoamide dehydrogenase [K00382; EC 1.8.1.4]
- SacRon12I_01715: glycine cleavage system protein H [K02437]

The pathway described above: One carbon pool by folate - Sulfolobus acidocaldarius Ron12/I
KEGG pathway sacr00670
Class: Metabolism > Metabolism of cofactors and vitamins
